Phospholipid Biosynthesis CL(16:0/14:0/16:0/14:0) (SMP0121536, PW122844)

Organism: Pseudomonas aeruginosa
Category: Metabolite Pathway / Metabolic
Propagated by homology from SMP0001225

Description
Phospholipids are membrane components in P. aeruginosa. All phospholipids contain sn-glycerol-3-phosphate esterified with fatty acids at the sn-1 and sn-2 positions. The reaction starts from a glycerone phosphate (dihydroxyacetone phosphate) produced in glycolysis. The glycerone phosphate is transformed into an sn-glycerol 3-phosphate (glycerol 3 phosphate) by NADPH-driven glycerol-3-phosphate dehydrogenase. sn-Glycerol 3-phosphate is transformed to a 1-acyl-sn-glycerol 3-phosphate (lysophosphatidic acid). This can be achieved by an sn-glycerol-3-phosphate acyltransferase that interacts either with a long-chain acyl-CoA or with an acyl-[acp]. The 1-acyl-sn-glycerol 3-phosphate is transformed into a 1,2-diacyl-sn-glycerol 3-phosphate (phosphatidic acid) through a 1-acylglycerol-3-phosphate O-acyltransferase. This compound is then converted into a CPD-diacylglycerol through a CTP phosphatidate cytididyltransferase. CPD-diacylglycerol can be transformed either into an L-1-phosphatidylserine or an L-1-phosphatidylglycerol-phosphate through a phosphatidylserine synthase or a phosphatidylglycerophosphate synthase, respectively. The L-1-phosphatidylserine transforms into L-1-phosphatidylethanolamine through a phosphatidylserine decarboxylase. On the other hand, L-1-phosphatidylglycerol-phosphate gets transformed into an L-1-phosphatidyl-glycerol through a phosphatidylglycerophosphatase. These 2 products combine to produce a cardiolipin and an ethanolamine. The L-1 phosphatidyl-glycerol can also interact with cardiolipin synthase resulting in a glycerol and a cardiolipin.

Proteins
Cardiolipin synthase A (clsA, B7V5T6); acyl-[acp]; Phosphatidylserine decarboxylase proenzyme (psd, A6VD70); Glycerol-3-phosphate acyltransferase (plsB, B7V2U0)

Metabolites
CDP-DG(16:0/14:0); CL(16:0/14:0/16:0/14:0); Carbon dioxide; Coenzyme A; Cytidine monophosphate; Cytidine triphosphate; Dihydroxyacetone phosphate; Ethanolamine; Glycerol; Glycerol 3-phosphate; Hydrogen Ion; L-Serine; LPA(16:0/0:0); NADP; NADPH; PA(16:0/14:0); PE(16:0/14:0); PG(16:0/14:0); PGP(16:0/14:0); PS(16:0/14:0); Palmityl-CoA; Phosphate; Pyrophosphate; Tetradecanoyl-CoA; Water; a holo-[acyl-carrier protein]

Reactions and transport
1. Dihydroxyacetone phosphate + Hydrogen Ion + NADPH => NADP + Glycerol 3-phosphate; enzyme: glycerol-3-phosphate dehydrogenase (aerobic); EC 1.1.1.94
2. acyl-[acp] + Glycerol 3-phosphate => a holo-[acyl-carrier protein] + LPA(16:0/0:0); enzyme: Glycerol-3-phosphate acyltransferase (plsB); EC 2.3.1.15
3. LPA(16:0/0:0) + acyl-[acp] => a holo-[acyl-carrier protein] + PA(16:0/14:0); EC 2.3.1.51
4. Cytidine triphosphate + Hydrogen Ion + PA(16:0/14:0) => CDP-DG(16:0/14:0) + Pyrophosphate
5. CDP-DG(16:0/14:0) + Glycerol 3-phosphate => Cytidine monophosphate + PGP(16:0/14:0) + Hydrogen Ion; EC 2.7.8.5
6. Water + PGP(16:0/14:0) => PG(16:0/14:0) + Phosphate; enzyme: phosphatidylglycerophosphatase; EC 3.1.3.27
7. 2 PG(16:0/14:0) => Glycerol + CL(16:0/14:0/16:0/14:0); enzyme: cardiolipin synthase (clsA); EC 2.7.8.-
8. L-Serine + CDP-DG(16:0/14:0) => Cytidine monophosphate + Hydrogen Ion + PS(16:0/14:0)
9. PS(16:0/14:0) + Hydrogen Ion => Carbon dioxide + PE(16:0/14:0); enzyme: Phosphatidylserine decarboxylase proenzyme (psd)
10. PG(16:0/14:0) + PE(16:0/14:0) => Ethanolamine + CL(16:0/14:0/16:0/14:0)
11. LPA(16:0/0:0) + Tetradecanoyl-CoA => Coenzyme A + PA(16:0/14:0)
12. Palmityl-CoA + Glycerol 3-phosphate => Coenzyme A + LPA(16:0/0:0); enzyme: Glycerol-3-phosphate acyltransferase (plsB)

Linked pathways
Glycolysis and Pyruvate Dehydrogenase (SMP0000807) via Dihydroxyacetone phosphate

References
PMID 17038190, PMID 28767643, PMID 8654980, PMID 10984043, PMID 19047519